Butanoate metabolism in Staphylococcus capitis QN1
Subsystem of AGORA2 Staphylococcus capitis QN1, a genome-scale metabolic model of Staphylococcus capitis QN1, version 2.01. It holds 4 reactions and 4 genes.

1. acetolactate decarboxylase (ACLDC), EC 4.1.1.5
   (S)-2-Acetolactate + proton => (R)-Acetoin + Carbon dioxide  (cytosol)
   Genes: g.25284.CDS.1708

2. R R butanediol dehydrogenase (BTDD_RR), EC 1.1.1.4
   R R 2 3 Butanediol + Nicotinamide adenine dinucleotide <=> (R)-Acetoin + proton + Nicotinamide adenine dinucleotide - reduced  (cytosol)
   Genes: g.25284.CDS.1301

3. acyl-CoA dehydrogenase (butanoyl-CoA) (ACOAD1), EC 1.3.8.1
   crotonoyl-CoA(4-) + proton + Nicotinamide adenine dinucleotide - reduced <=> Butanoyl-CoA + Nicotinamide adenine dinucleotide  (cytosol)
   Genes: g.25284.CDS.1169

4. (R)-3-Hydroxybutanoate:NAD+ oxidoreductase (BDH), EC 1.1.1.30
   (R)-3-hydroxybutyrate + Nicotinamide adenine dinucleotide <=> Acetoacetate + proton + Nicotinamide adenine dinucleotide - reduced  (cytosol)
   Genes: g.25284.CDS.1739